AGORA 1.03 Burkholderia cepacia GG4: Sulfur metabolism
Organism: Burkholderia cepacia GG4
7 reactions and 19 genes.

1. Adenosine phosphosulfate reductase (Menaquinol)
   Menaquinol 8 + Phosphoadenosine phosphosulfate -> 2 H+ + Menaquinone 8 + adenosine 3,5-bismonophosphate(4-) + Sulfite  (cytosol)
   Genes: 1009846.3.peg.1009 or 1009846.3.peg.265

2. Thiosulfate thiol sulfurtransferase
   2 Reduced glutathione + thiosulfate(2-) <-> Oxidized glutathione + Hydrogen sulfide + Sulfite  (cytosol)
   Genes: g.23290.CDS.5259 or g.23290.CDS.5852

3. Sulfate adenyltransferase, EC 2.7.7.4
   ATP + GTP + H2O + sulfate -> 5-adenylyl sulfate(2-) + GDP + phosphate + Diphosphate  (cytosol)
   Genes: 1009846.3.peg.1010 or 1009846.3.peg.1011 or 1009846.3.peg.1295 or 1009846.3.peg.1296

4. Taurine dioxygenase, EC 1.14.11.17
   2-Oxoglutarate + O2 + Taurine -> Aminoacetaldehyde + CO2 + H+ + Sulfite + Succinate  (cytosol)
   Genes: g.23290.CDS.4553 or g.23290.CDS.4054

5. FMN-dependent monooxygenase taurine
   Reduced FMN + O2 + Taurine -> Aminoacetaldehyde + FMN + H2O + H+ + Sulfite  (cytosol)
   Genes: g.23290.CDS.2727 or g.23290.CDS.4133 or g.23290.CDS.4602

6. AMP,sulfite:thioredoxin-disulfide oxidoreductase(adenosine-5-phosphosulfate-forming)
   H2O + Phosphoadenosine phosphosulfate + Reduced thioredoxin -> AMP + 2 H+ + phosphate + Sulfite + Oxidized thioredoxin  (cytosol)
   Genes: (g.23290.CDS.1603 or g.23290.CDS.380) and g.23290.CDS.1603

7. Thioredoxin reductase (EC 1.8.1.9)
   H+ + NADPH + Oxidized thioredoxin <-> NADP+ + Reduced thioredoxin  (cytosol)
   Genes: g.23290.CDS.1652 or g.23290.CDS.5475 or g.23290.CDS.2630 or g.23290.CDS.4202

Genes: 1009846.3.peg.1009, 1009846.3.peg.265, g.23290.CDS.1603, g.23290.CDS.380, 1009846.3.peg.1010, 1009846.3.peg.1011, 1009846.3.peg.1295, 1009846.3.peg.1296, g.23290.CDS.4553, g.23290.CDS.4054, g.23290.CDS.2727, g.23290.CDS.4133, g.23290.CDS.4602, g.23290.CDS.1652, g.23290.CDS.5475, g.23290.CDS.2630, g.23290.CDS.4202, g.23290.CDS.5259, g.23290.CDS.5852